523796.83 (emmamglass/PATHGENN): beta-Alanine metabolism
Organism: Staphylococcus aureus subsp. aureus ST398
5 reactions and 7 genes.
The model file names no subsystems; reactions are grouped by the subsystem or pathway that their identifiers have in BiGG, VMH, KEGG or MetaCyc, so a group may be only a fragment of its pathway.
Gene identifiers with a prefix, such as suz:MS7_2602, appear to be sequence matches in KEGG and can belong to other species.

- L-Aspartate + H+ → beta-Alanine + CO2 in the cytosol. L-Aspartate 1-Carboxy-Lyase (Beta-Alanine-Forming) (EC 4.1.1.11, 4.1.1.15), encoded by suz:MS7_2602.
- 3-Aminopropanal + H2O + NAD ⇌ NADH + 2 H+ + beta-Alanine in the cytosol. 3-aminopropanal:NAD+ oxidoreductase (EC 1.2.1.-, 1.2.1.19, 1.2.1.3), encoded by sud:ST398NM01_0181 or sar:SAR2013 or sud:ST398NM01_2164.
- 2-Oxoglutarate + beta-Alanine ⇌ L-Glutamate + 3-Oxopropanoate in the cytosol. 3-Aminopropanoate:2-oxoglutarate aminotransferase (EC 2.6.1.19, 2.6.1.55), encoded by sud:ST398NM01_2652.
- ATP + beta-Alanine + Pantoate → PPi + AMP + 2 H+ + PAN in the cytosol. Pantoate:Beta-Alanine Ligase (Amp-Forming) (EC 6.3.2.1), encoded by sug:SAPIG2646.
- 3-Hydroxypropanoyl-CoA ⇌ Acrylyl-CoA + H2O in the cytosol. 3-Hydroxypropionyl-CoA hydro-lyase (EC 4.2.1.116, 4.2.1.17), encoded by dex:HWD60_13890.